filtered-Reactions.tbl (DriesClose/Validation-PaRMMoSaHN): cyanide degradation
Organism: an organism or community that the file does not name
3 reactions and 3 genes.

1. Cysteine hydrogen-sulfide-lyase (adding HCN), EC 4.4.1.9
   HCN + Cysteine <=> H+ + H2S + L-3-Cyanoalanine  (cytosol)
   Genes: EGBHEG_09460 or EGBHEG_25830 or EGBHEG_25980

2. L-cysteine hydrogen-sulfide-lyase (adding HCN), EC 4.4.1.9
   L-Cysteine + HCN => H+ + H2S + L-3-Cyanoalanine  (cytosol)
   Genes: EGBHEG_09460 or EGBHEG_25830 or EGBHEG_25980

3. Cysteine hydrogen-sulfide-lyase (adding HCN), EC 4.4.1.9
   HCN + D-Cysteine => H+ + H2S + L-3-Cyanoalanine  (cytosol)
   Genes: EGBHEG_09460 or EGBHEG_25830 or EGBHEG_25980